Phosphatidylcholine Biosynthesis PC(16:1(9Z)/18:0) (SMP0014337, PW015208)

Organism: Homo sapiens
Category: Metabolite Pathway / Metabolic

Summary:
Phosphatidylcholines (PC) are a class of phospholipids that incorporate a phosphocholine headgroup into a diacylglycerol backbone. They are the most abundant phospholipid in eukaryotic cell membranes and has both structural and signalling roles. In eukaryotes, there exist two phosphatidylcholine biosynthesis pathways: the Kennedy pathway and the methylation pathway. The Kennedy pathway begins with the direct phosphorylation of free choline into phosphocholine followed by conversion into CDP-choline and subsequently phosphatidylcholine. It is the major synthesis route in animals. The methylation pathway involves the 3 successive methylations of phosphatidylethanolamine to form phosphatidylcholine. The first reaction of the Kennedy pathway involves the cytosol-localized enzyme choline/ethanolamine kinase catalyzing the conversion of choline into phosphocholine. Second, choline-phosphate cytidylyltransferase, localized to the endoplasmic reticulum membrane, catalyzes the conversion of phosphocholine to CDP-choline. Last, choline/ethanolaminephosphotransferase catalyzes phosphatidylcholine biosynthesis from CDP-choline. It requires either magnesium or manganese ions as cofactors. A parallel Kennedy pathway forms phosphatidylethanolamine from ethanolamine - the only difference being a different enzyme, ethanolamine-phosphate cytidylyltransferase, catalyzing the second step. Phosphatidylethanolamine is also synthesized from phosphatidylserine in the mitochondrial membrane by phosphatidylserine decarboxylase. Phosphatidylethanolamine funnels into the methylation pathway in which phosphatidylethanolamine N-methyltransferase (PEMT) then catalyzes three sequential N-methylation steps to convert phosphatidylethanolamine to phosphatidylcholine. PEMT uses S-adenosyl-L-methionine as a methyl donor.

Reactions and transport:
1. Ethanolamine + Adenosine triphosphate => Adenosine diphosphate + Hydrogen Ion + O-Phosphoethanolamine; catalysed by Choline kinase alpha (CHKA); EC 2.7.1.82
2. Cytidine triphosphate + O-Phosphoethanolamine => CDP-Ethanolamine + Pyrophosphate; catalysed by Ethanolamine-phosphate cytidylyltransferase (PCYT2); EC 2.7.7.14
3. CDP-Ethanolamine + DG(16:1(9Z)/18:0/0:0) => Cytidine monophosphate + PE(16:1(9Z)/18:0); catalysed by Choline/ethanolaminephosphotransferase 1 (CEPT1)
4. PE(16:1(9Z)/18:0) + S-Adenosylmethionine => PE-NMe(16:1(9Z)/18:0) + S-Adenosylhomocysteine; catalysed by Phosphatidylethanolamine N-methyltransferase (PEMT)
5. PE-NMe(16:1(9Z)/18:0) + S-Adenosylmethionine => S-Adenosylhomocysteine + PE-NMe2(16:1(9Z)/18:0); catalysed by Phosphatidylethanolamine N-methyltransferase (PEMT); EC 2.1.1.71
6. PE-NMe2(16:1(9Z)/18:0) + S-Adenosylmethionine => S-Adenosylhomocysteine + PC(16:1(9Z)/18:0); catalysed by Phosphatidylethanolamine N-methyltransferase (PEMT); EC 2.1.1.71
7. Choline + Adenosine triphosphate => Adenosine diphosphate + Phosphorylcholine; catalysed by Choline kinase alpha (CHKA)
8. Cytidine triphosphate + Phosphorylcholine => CDP-Choline + Pyrophosphate; catalysed by Choline-phosphate cytidylyltransferase A (PCYT1A); EC 2.7.7.15
9. CDP-Choline + DG(16:1(9Z)/18:0/0:0) => Cytidine monophosphate + Hydrogen Ion + PC(16:1(9Z)/18:0); catalysed by Choline/ethanolaminephosphotransferase 1 (CEPT1)
10. PS(16:1(9Z)/18:0) => PE(16:1(9Z)/18:0) + Carbon dioxide; catalysed by Phosphatidylserine decarboxylase proenzyme (PISD)

Proteins:
Phosphatidylethanolamine N-methyltransferase (PEMT, Q9UBM1); Phosphatidylserine decarboxylase proenzyme (PISD, Q9UG56); Ethanolamine-phosphate cytidylyltransferase (PCYT2, Q99447); Choline/ethanolaminephosphotransferase 1 (CEPT1, Q9Y6K0); Choline kinase alpha (CHKA, P35790); Choline-phosphate cytidylyltransferase A (PCYT1A, P49585)

Metabolites:
Adenosine diphosphate; Adenosine triphosphate; CDP-Choline; CDP-Ethanolamine; Carbon dioxide; Choline; Cytidine monophosphate; Cytidine triphosphate; DG(16:1(9Z)/18:0/0:0); Ethanolamine; Hydrogen Ion; O-Phosphoethanolamine; PC(16:1(9Z)/18:0); PE(16:1(9Z)/18:0); PE-NMe(16:1(9Z)/18:0); PE-NMe2(16:1(9Z)/18:0); PS(16:1(9Z)/18:0); Phosphorylcholine; Pyrophosphate; S-Adenosylhomocysteine; S-Adenosylmethionine

References:
PMID 19915674, PMID 22791820, PMID 10893425, PMID 24387990, PMID 24387991, PMID 7918629, PMID 9083101, PMID 14702039